Phenylalanine, tyrosine and tryptophan biosynthesis in Bacteroides sp. 3_1_13
Subsystem of 457389.0 (lanl/friendlyNets), a genome-scale metabolic model of Bacteroides sp. 3_1_13. It holds 18 reactions and 16 genes.
The model file names no subsystems; reactions are grouped by the subsystem or pathway that their identifiers have in BiGG, VMH, KEGG or MetaCyc, so a group may be only a fragment of its pathway.

1. ATP:shikimate 3-phosphotransferase, EC 2.7.1.71
   Shikimate + ATP -> 3-phosphoshikimate + ADP + H+  (cytosol)
   Genes: WP_004314493.1

2. Phosphoenolpyruvate:3-phosphoshikimate 5-O-(1-carboxyvinyl)-transferase, EC 2.5.1.19
   Phosphoenolpyruvate + 3-phosphoshikimate <-> Phosphate + 5-O--1-Carboxyvinyl-3-phosphoshikimate  (cytosol)
   Genes: WP_117683274.1

3. 5-O-(1-Carboxyvinyl)-3-phosphoshikimate phosphate-lyase (chorismate-forming), EC 4.2.3.5
   5-O--1-Carboxyvinyl-3-phosphoshikimate -> Phosphate + Chorismate  (cytosol)
   Genes: WP_008024813.1

4. Chorismate pyruvate-lyase (amino-accepting), EC 4.1.3.27
   Chorismate + L-Glutamine -> Anthranilate + Pyruvate + L-Glutamate + H+  (cytosol)
   Genes: WP_049702567.1 and WP_117683546.1

5. N-(5-Phospho-D-ribosyl)anthranilate:pyrophosphate phosphoribosyl-transferase, EC 2.4.2.18
   Anthranilate + PRPP -> PPi + H+ + N-5-phosphoribosyl-anthranilate  (cytosol)
   Genes: WP_008022877.1

6. N-(5-Phospho-beta-D-ribosyl)anthranilate ketol-isomerase, EC 5.3.1.24
   N-5-phosphoribosyl-anthranilate <-> 1-(2-carboxyphenylamino)-1-deoxyribulose 5-phosphate  (cytosol)
   Genes: WP_008640637.1

7. 1-(2-Carboxyphenylamino)-1-deoxy-D-ribulose-5-phosphate carboxy-lyase(cyclizing), EC 4.1.1.48
   H+ + 1-(2-carboxyphenylamino)-1-deoxyribulose 5-phosphate -> H2O + CO2 + Indoleglycerol phosphate  (cytosol)
   Genes: WP_049702565.1

8. (1S,2R)-1-C-(indol-3-yl)glycerol 3-phosphate D-glyceraldehyde-3-phosphate-lyase, EC 4.1.2.8, 4.2.1.20
   Indoleglycerol phosphate <-> Glyceraldehyde3-phosphate + indol  (cytosol)
   Genes: WP_007752215.1 and WP_004316614.1

9. L-serine hydro-lyase (adding indole; L-tryptophan-forming), EC 4.2.1.122, 4.2.1.20
   L-Serine + indol -> L-Tryptophan + H2O  (cytosol)
   Genes: WP_007752215.1 and WP_004316614.1

10. Chorismate pyruvatemutase, EC 5.4.99.5
   Chorismate -> Prephenate  (cytosol)
   Genes: WP_004307854.1 or WP_004307852.1

11. Prephenate:NAD+ oxidoreductase(decarboxylating), EC 1.3.1.12
   Prephenate + NAD -> p-hydroxyphenylpyruvate + NADH + CO2  (cytosol)
   Genes: WP_004307851.1 or WP_117683274.1

12. Prephenate:NADP+ oxidoreductase(decarboxylating), EC 1.3.1.13
   NADP + Prephenate -> NADPH + CO2 + p-hydroxyphenylpyruvate  (cytosol)
   Genes: WP_004307851.1

13. prephenate hydro-lyase (decarboxylating; phenylpyruvate-forming), EC 4.2.1.51, 4.2.1.91
   H+ + Prephenate -> Phenylpyruvate + H2O + CO2  (cytosol)
   Genes: WP_004307852.1 or WP_004307854.1

14. chorismate pyruvate-lyase (amino-accepting; anthranilate-forming), EC 4.1.3.27
   NH3 + Chorismate -> H2O + Pyruvate + H+ + Anthranilate  (cytosol)
   Genes: WP_049702567.1 and WP_117683546.1

15. Shikimate:NADP+ 3-oxidoreductase, EC 1.1.1.25, 1.1.1.282
   NADP + Shikimate <-> 3-Dehydroshikimate + NADPH + H+  (cytosol)
   Genes: WP_004315681.1

16. Phosphoenolpyruvate:D-erythrose-4-phosphate C-(1-carboxyvinyl)transferase (phosphate hydrolysing, 2-carboxy-2-oxoethyl-forming), EC 2.5.1.54, 4.1.2.15
   H2O + Phosphoenolpyruvate + D-Erythrose4-phosphate -> Phosphate + DAHP  (cytosol)
   Genes: WP_004307852.1

17. 2-Dehydro-3-deoxy-D-arabino-heptonate 7-phosphate phosphate-lyase (cyclyzing), EC 4.2.3.4
   DAHP -> 5-Dehydroquinate + Phosphate  (cytosol)
   Genes: WP_008020580.1

18. 3-Dehydroquinate hydro-lyase, EC 4.2.1.10
   5-Dehydroquinate -> H2O + 3-Dehydroshikimate  (cytosol)
   Genes: WP_004311171.1